AGORA2 Acinetobacter baumannii NIPH 24: Cholesterol metabolism
Organism: Acinetobacter baumannii NIPH 24
3 reactions and 2 genes.

reaction | equation | compartment | EC | gene rule | PMID
Dimethylallyltranstransferase | Dimethylallyl diphosphate + Isopentenyl diphosphate => Geranyl diphosphate + Diphosphate | cytosol | 2.5.1.1 | unknown gene and F996_RS08620 and unknown genes | -
Geranyltranstransferase | Geranyl diphosphate + Isopentenyl diphosphate => Farnesyl diphosphate + Diphosphate | cytosol | 2.5.1.10 | unknown gene and F996_RS08620 and unknown genes | -
Farnesyltranstransferase (Trans, Trans, Cis-Geranylgeranyl Diphosphate-Generating) | Farnesyl diphosphate + Isopentenyl diphosphate => Diphosphate + trans,trans,cis-Geranylgeranyl diphosphate | cytosol | 2.5.1.- | F996_RS12790 | -